Pathway: Cysteine and methionine metabolism - Chlamydia trachomatis RC-J/943
KEGG pathway ctcj00270
Organism: Chlamydia trachomatis RC-J/943 (Prokaryotes > Bacteria > Chlamydiota > Chlamydia)
Projected from a reference pathway through KEGG orthologs, so not all of it need apply to this organism.
Class: Metabolism > Amino acid metabolism

Reactions
- 5'-Methylthioadenosine => S-Methyl-5-thio-D-ribose 1-phosphate. 5'-Methylthioadenosine + Orthophosphate <=> Adenine + S-Methyl-5-thio-D-ribose 1-phosphate (R01402, EC 2.4.2.28). Catalysed by purine-nucleoside/S-methyl-5'-thioadenosine phosphorylase / adenosine deaminase: CTRC943_00295.
- L-Aspartate => 4-Phospho-L-aspartate. ATP + L-Aspartate <=> ADP + 4-Phospho-L-aspartate (R00480, EC 2.7.2.4). Catalysed by aspartate kinase: CTRC943_01885.
- 4-Phospho-L-aspartate => L-Aspartate 4-semialdehyde. L-Aspartate 4-semialdehyde + Orthophosphate + NADP+ <=> 4-Phospho-L-aspartate + NADPH + H+ (R02291, EC 1.2.1.11). Catalysed by aspartate-semialdehyde dehydrogenase: CTRC943_01890.
- 3-Sulfino-L-alanine => 3-Sulfinylpyruvate. 3-Sulfino-L-alanine + 2-Oxoglutarate <=> 3-Sulfinylpyruvate + L-Glutamate (R02619, EC 2.6.1.1). Catalysed by aspartate aminotransferase: CTRC943_03350.
- L-Cysteine <=> Mercaptopyruvate. L-Cysteine + 2-Oxoglutarate <=> Mercaptopyruvate + Glutamate (R00896, EC 2.6.1.1). Catalysed by aspartate aminotransferase: CTRC943_03350.
- L-Cysteate <=> 3-Sulfopyruvate. L-Cysteate + 2-Oxoglutarate <=> 3-Sulfopyruvate + L-Glutamate (R02433, EC 2.6.1.1). Catalysed by aspartate aminotransferase: CTRC943_03350.
- (2R)-3-Sulfolactate <=> 3-Sulfopyruvate. (2R)-3-Sulfolactate + NAD+ <=> 3-Sulfopyruvate + NADH + H+ (R07136, EC 1.1.1.37). Catalysed by malate dehydrogenase: CTRC943_01955.
